# Ascorbate and aldarate metabolism - Halomicrobium mukohataei JP60
KEGG pathway halz00053
Organism: Halomicrobium mukohataei JP60 (Prokaryotes > Archaea > Methanobacteriota > Halomicrobium)
Derived from the reference map by orthology, which does not show that the pathway is active here.
Class: Metabolism > Carbohydrate metabolism

Reactions:
UDP-glucose => UDP-glucuronate. UDP-glucose + H2O + 2 NAD+ <=> UDP-glucuronate + 2 NADH + 2 H+ (R00286, EC 1.1.1.22). Catalysed by UDPglucose 6-dehydrogenase: E5139_10305.
D-Glucuronolactone <=> D-Glucarate. D-Glucuronolactone + NAD+ + 2 H2O <=> D-Glucarate + NADH + H+ (R02957, EC 1.2.1.3). Catalysed by aldehyde dehydrogenase (NAD+): E5139_14845.
2,5-Dioxopentanoate <=> 2-Oxoglutarate. 2,5-Dioxopentanoate + NADP+ + H2O <=> 2-Oxoglutarate + NADPH + H+ (R00264, EC 1.2.1.3). Catalysed by aldehyde dehydrogenase (NAD+): E5139_14845.
